One subsystem of Path2Models BMID000000142838, a genome-scale metabolic model of Neisseria meningitidis serogroup A (strain WUE 2594): 5 reactions and 7 genes.
The model assigns no subsystems; reactions are grouped by the KEGG pathway of their KEGG reaction, so a group may be only a fragment of its pathway. Arrows are two-way because the pipeline did not curate directions.

- H2O + citraconate(2-) <=> D-erythro-3-methylmalate(2-) in the intracellular. R03898 (EC 4.2.1.35), encoded by NMAA_0985 or NMAA_0986.
- NADH(2-) + CO(2) + 2-oxobutanoate <=> D-erythro-3-methylmalate(2-) + NAD(+) in the intracellular. (2R,3S)-3-methylmalate:NAD+ oxidoreductase (EC 1.1.1.85, 1.1.1.n5), encoded by NMAA_0987.
- H2O + citraconate(2-) <=> D-citramalate(2-) in the intracellular. (R)-2-Methylmalate hydro-lyase (EC 4.2.1.35), encoded by NMAA_0985 or NMAA_0986.
- H(+) + 2 pyruvate <=> CO(2) + 2-acetyllactate in the intracellular. pyruvate:pyruvate acetaldehydetransferase (decarboxylating) (EC 2.2.1.6, 4.1.3.18), encoded by NMAA_1257 or NMAA_1258.
- CoA + itaconate(2-) + ATP <=> itaconyl-CoA(5-) + ADP + phosphate in the intracellular. Itaconate:CoA ligase (ADP-forming) (EC 6.2.1.5), encoded by NMAA_0755 or NMAA_0756.

Subsystem: C5-Branched dibasic acid metabolism